Blochmannia_floridanus_SEED_model (yw595/SEED), a genome-scale metabolic model of Candidatus Blochmanniella floridana: subsystems with one or two reactions

- 2-Oxoglutarate + L-Valine ⇌ L-Glutamate + 3-Methyl-2-oxobutanoate in the cytosol. L-Valine:2-oxoglutarate aminotransferase (EC 2.6.1.6), encoded by peg.553.
Subsystem: Alanine biosynthesis

- 2-Oxoglutarate + L-Isoleucine ⇌ L-Glutamate + 3MOP in the cytosol. L-Isoleucine:2-oxoglutarate aminotransferase (EC 2.6.1.42), encoded by peg.553.
Subsystem: Isoleucine degradation

- ATP + meso-2,6-Diaminopimelate + UDP-N-acetylmuramoyl-L-alanyl-D-glutamate → ADP + Phosphate + H+ + UDP-N-acetylmuramoyl-L-alanyl-D-gamma-glutamyl-meso-2-6-diaminopimelate in the cytosol. UDP-N-acetylmuramoyl-L-alanyl-D-glutamate:meso-2,6- (EC 6.3.2.13), encoded by peg.130.
Subsystem: Methicillin resistance in Staphylococci

- ribose-5-phosphate ⇌ D-Ribulose5-phosphate in the cytosol. D-Ribose-5-phosphate ketol-isomerase (EC 5.3.1.6), encoded by peg.241.
Subsystem: D-ribose utilization

- ATP + D-Tagatose 6-phosphate ⇌ ADP + D-Tagatose 1,6-biphosphate in the cytosol. ATP:D-tagatose-6-phosphate 1-phosphotransferase (EC 2.7.1.144), encoded by peg.561.
Subsystem: D-Tagatose and Galactitol Utilization

- H2O + dUTP → PPi + dUMP in the cytosol. dUTP nucleotidohydrolase (EC 3.6.1.23), encoded by peg.572.
Subsystem: Nudix proteins (nucleoside triphosphate hydrolases)

- ATP + Pyruvate ⇌ ADP + Phosphoenolpyruvate in the cytosol. ATP:pyruvate O2-phosphotransferase (EC 2.7.1.40), encoded by peg.426.
Subsystem: Pyruvate metabolism I: anaplerotic reactions, PEP

- 2-Oxoglutarate + phosphoserine ⇌ L-Glutamate + 3-Phosphonooxypyruvate in the cytosol. 3-Phosphoserine:2-oxoglutarate aminotransferase (EC 2.6.1.52), encoded by peg.363.
Subsystem: Serine Biosynthesis

- ATP + NH3 + L-Glutamate → ADP + Phosphate + L-Glutamine + H+ in the cytosol. L-Glutamate:ammonia ligase (ADP-forming) (EC 6.3.1.2), encoded by peg.577.
Subsystem: Glutamine, Glutamate, Aspartate and Asparagine Biosynthesis

- NADP + Prephenate → NADPH + CO2 + p-hydroxyphenylpyruvate in the cytosol. Prephenate:NADP+ oxidoreductase(decarboxylating) (EC 1.3.1.13), encoded by peg.169.
- NAD + Prephenate → NADH + CO2 + p-hydroxyphenylpyruvate in the cytosol. Prephenate:NAD+ oxidoreductase(decarboxylating) (EC 1.3.1.43), encoded by peg.169.
Subsystem: Phenylalanine and Tyrosine Branches from Chorismate

- 2-Oxoglutarate + L-Leucine ⇌ L-Glutamate + 4MOP in the cytosol. L-Leucine:2-oxoglutarate aminotransferase (EC 2.6.1.6), encoded by peg.553.
Subsystem: Leucine Degradation and HMG-CoA Metabolism

- H+ + Prephenate → H2O + CO2 + Phenylpyruvate in the cytosol. Prephenate hydro-lyase (decarboxylating) (EC 4.2.1.91), encoded by peg.170.
Subsystem: Phenylalanine synthesis

- ATP + 5-Formyltetrahydrofolate → ADP + Phosphate + 5-10-Methenyltetrahydrofolate in the cytosol. 5-Formyltetrahydrofolate cyclo-ligase (ADP-forming) (EC 6.3.3.2), encoded by peg.242.
Subsystem: One-carbon metabolism by tetrahydropterines

- NADP + Glycerol-3-phosphate ⇌ NADPH + H+ + Glycerone-phosphate in the cytosol. sn-Glycerol-3-phosphate:NADP+ 2-oxidoreductase (EC 1.1.1.94), encoded by peg.563.
- NAD + Glycerol-3-phosphate ⇌ NADH + H+ + Glycerone-phosphate in the cytosol. sn-Glycerol-3-phosphate:NAD+ 2-oxidoreductase (EC 1.1.1.8), encoded by peg.563.
Subsystem: Glycerol and Glycerol-3-phosphate Uptake and Utilization

- Ornithine + Carbamoylphosphate → Phosphate + 2 H+ + Citrulline in the cytosol. Carbamoyl-phosphate:L-ornithine carbamoyltransferase (EC 2.1.3.3), encoded by peg.32.
Subsystem: Arginine Biosynthesis

- D-mannose-6-phosphate ⇌ D-Mannose1-phosphate in the cytosol. D-Mannose 6-phosphate 1,6-phosphomutase (EC 5.4.2.8), encoded by peg.95.
Subsystem: Mannose Metabolism

- H2O + N-Acetyl-D-glucosamine 6-phosphate ⇌ Acetate + D-Glucosamine phosphate in the cytosol. N-Acetyl-D-glucosamine-6-phosphate amidohydrolase (EC 3.5.1.25), encoded by peg.303.
Subsystem: Chitin and N-acetylglucosamine utilization

- ATP + NAD ⇌ NADP + ADP in the cytosol. ATP:NAD+ 2'-phosphotransferase (EC 2.7.1.23), encoded by peg.515.
Subsystem: NAD and NADP cofactor biosynthesis global

- ATP + D-fructose-6-phosphate ⇌ ADP + D-fructose-1,6-bisphosphate in the cytosol. ATP:D-fructose-6-phosphate 1-phosphotransferase (EC 2.7.1.11), encoded by peg.561.
Subsystem: Hexitol degradation

- Sedoheptulose 1,7-bisphosphate ⇌ Glycerone-phosphate + D-Erythrose4-phosphate in the cytosol. Sedoheptulose 1,7-bisphosphate D-glyceraldehyde-3-phosphate-lyase (EC 4.1.2.13), encoded by peg.240.
Subsystem: Calvin-Benson cycle

- H2O + 5-10-Methenyltetrahydrofolate ⇌ H+ + 10-Formyltetrahydrofolate in the cytosol. 5,10-Methenyltetrahydrofolate 5-hydrolase(decyclizing) (EC 6.3.4.3), encoded by peg.290.
Subsystem: Serine-glyoxylate cycle

- S-Adenosyl-L-methionine + Demethylphylloquinone → S-Adenosyl-homocysteine + H+ + Vitamin K1 in the cytosol. rxn04674 (EC 2.1.1.-), encoded by peg.581.
Subsystem: Menaquinone and Phylloquinone Biosynthesis

- Uracil + ribose-5-phosphate ⇌ H2O + Pseudouridine 5'-phosphate in the cytosol. Uracil hydro-lyase (adding D-ribose 5-phosphate) (EC 4.2.1.70), encoded by (peg.172 and peg.389) or (peg.469 and peg.99).
Subsystem: tRNA processing

- FAD + Succinate ⇌ Fumarate + FADH2 in the cytosol. Succinate:(acceptor) oxidoreductase (EC 1.3.99.1), encoded by peg.308 and peg.309 and peg.310 and peg.311.
Subsystem: Succinate dehydrogenase

- NADP + Pantoate ⇌ NADPH + H+ + 2-Dehydropantoate in the cytosol. (R)-Pantoate:NADP+ 2-oxidoreductase (EC 1.1.1.169), encoded by peg.550.
Subsystem: Coenzyme A Biosynthesis

- ATP + L-Glutamate + H+ + tRNA-Glu → PPi + AMP + L-Glutamyl-tRNA-Glu in the cytosol. L-Glutamate:tRNA(Glu) ligase (AMP-forming) (EC 6.1.1.24), encoded by peg.476.
Subsystem: Glu-tRNA(Gln) transamidation

- H2O + (R)-S-Lactoylglutathione → GSH + H+ + D-Lactate in the cytosol. S-(2-Hydroxyacyl)glutathione hydrolase (EC 3.1.2.6), encoded by peg.209.
Subsystem: Methylglyoxal Metabolism

- Chorismate → Prephenate in the cytosol. Chorismate pyruvatemutase (EC 5.4.99.5), encoded by peg.169.
Subsystem: Chorismate Synthesis

- H2O + GTP → Formate + H+ + 7,8-Dihydroneopterin 3'-triphosphate in the cytosol. GTP 7,8-8,9-dihydrolase (EC 3.5.4.16), encoded by peg.445.
Subsystem: tRNA modification Archaea Henri

- PPi + Biotinyl-5-AMP → ATP + H+ + BIOT in the cytosol. Biotin:CoA ligase (AMP-forming) (EC 6.2.1.11), encoded by peg.175.
Subsystem: Biotin biosynthesis

- H2O + Agmatine ⇌ Urea + Putrescine in the cytosol. Agmatine amidinohydrolase (EC 3.5.3.11), encoded by peg.238.
Subsystem: Polyamine Metabolism

- H2O + 2 H+ + Urea → CO2 + 2 NH3 in the cytosol. Urea amidohydrolase (EC 3.5.1.5), encoded by peg.493 and peg.494 and peg.495 and peg.496 and peg.492 and peg.491.
Subsystem: Transport of Nickel and Cobalt